# Biosynthesis of vancomycin group antibiotics - Alteromonas macleodii ATCC 27126
KEGG pathway amac01055
Organism: Alteromonas macleodii ATCC 27126 (Prokaryotes > Bacteria > other Gammaproteobacteria > Alteromonas)
Genes are placed on KEGG's reference pathway by orthology. The organism may not use every step.
Class: Metabolism > Metabolism of terpenoids and polyketides

Reactions
* dTDP-glucose => dTDP-4-oxo-6-deoxy-D-glucose. dTDP-glucose <=> dTDP-4-oxo-6-deoxy-D-glucose + H2O (R06513, EC 4.2.1.46). Catalysed by dTDP-glucose 4,6-dehydratase: MASE_16545.
* (S)-4-Hydroxymandelate => 4-Hydroxyphenylglyoxylate. (S)-4-Hydroxymandelate + Oxygen <=> 4-Hydroxyphenylglyoxylate + Hydrogen peroxide (R06633, EC 1.1.3.46). Catalysed by 4-hydroxymandelate oxidase: MASE_17490.
